A KEGG organism pathway
Organism: Chryseobacterium indologenes (Prokaryotes > Bacteria > Bacteroidota > Chryseobacterium)
Genes are placed on KEGG's reference pathway by orthology. The organism may not use every step.

[Reaction sequence 1 (genes listed for only part of it)]
Step 1: Sulfate => Adenylyl sulfate. ATP + Sulfate <=> Diphosphate + Adenylyl sulfate (R00529, EC 2.7.7.4). Catalysed by sulfate adenylyltransferase subunit 1: CEQ15_06970; sulfate adenylyltransferase subunit 2: CEQ15_06975.
Step 2: Adenylyl sulfate => 3'-Phosphoadenylyl sulfate. Reaction R00509. No gene is listed for this step.
Step 3: 3'-Phosphoadenylyl sulfate => Sulfite. Thioredoxin + 3'-Phosphoadenylyl sulfate <=> Thioredoxin disulfide + Sulfite + Adenosine 3',5'-bisphosphate (R02021, EC 1.8.4.8). Catalysed by phosphoadenosine phosphosulfate reductase: CEQ15_06980.
Step 4: Sulfite => Hydrogen sulfide. Hydrogen sulfide + 3 NADP+ + 3 H2O <=> Sulfite + 3 NADPH + 3 H+ (R00858, EC 1.8.1.2). Catalysed by sulfite reductase (NADPH) flavoprotein alpha-component: CEQ15_06950; sulfite reductase (NADPH) hemoprotein beta-component: CEQ15_06945.

[Further reactions]
  Hydrogen sulfide => L-Cysteine. O-Acetyl-L-serine + Hydrogen sulfide <=> L-Cysteine + Acetate (R00897, EC 2.5.1.47). Catalysed by cysteine synthase: cysK (CEQ15_06960).

[Other genes on the map]
  CEQ15_11980: quinol oxidase [K05908; EC 1.8.5.2]

The pathway described above: Sulfur cycle - Chryseobacterium indologenes
KEGG pathway cio01320
Class: Pathway map

[Modules complete in this genome]
  Cysteine biosynthesis, serine => cysteine (M00021)
